Pathway: Metabolic pathways - Haloarcula marismortui ATCC 33800 (part 1 of 6)
KEGG pathway hsin01100
Organism: Haloarcula marismortui ATCC 33800 (Prokaryotes > Archaea > Methanobacteriota > Haloarcula)
The steps and any description are KEGG's general ones. This genome's genes are matched to them by orthology.
Class: Pathway map

[Valine/isoleucine biosynthesis, pyruvate => valine / 2-oxobutanoate => isoleucine (module M00019, complete in this genome)]
1. Pyruvate <=> (S)-2-Acetolactate. (S)-2-Acetolactate + CO2 <=> 2 Pyruvate (R00226, EC 2.2.1.6). Catalysed by acetolactate synthase I/II/III large subunit: ilvB (KDQ40_08150), KDQ40_09075, KDQ40_17000; acetolactate synthase I/III small subunit: ilvN (KDQ40_08145).
2. (S)-2-Acetolactate <=> 3-Hydroxy-3-methyl-2-oxobutanoic acid (R05071, EC 1.1.1.86). Catalysed by ketol-acid reductoisomerase: ilvC (KDQ40_08140).
3. 3-Hydroxy-3-methyl-2-oxobutanoic acid => (R)-2,3-Dihydroxy-3-methylbutanoate. (R)-2,3-Dihydroxy-3-methylbutanoate + NADP+ <=> 3-Hydroxy-3-methyl-2-oxobutanoic acid + NADPH + H+ (R04440, EC 1.1.1.86). Catalysed by ketol-acid reductoisomerase: ilvC.
Alternative to steps 2-3: (S)-2-Acetolactate => (R)-2,3-Dihydroxy-3-methylbutanoate. (R)-2,3-Dihydroxy-3-methylbutanoate + NADP+ <=> (S)-2-Acetolactate + NADPH + H+ (R04439, EC 1.1.1.86). Catalysed by ketol-acid reductoisomerase: ilvC.
4. (R)-2,3-Dihydroxy-3-methylbutanoate <=> 3-Methyl-2-oxobutanoic acid. (R)-2,3-Dihydroxy-3-methylbutanoate <=> 3-Methyl-2-oxobutanoic acid + H2O (R04441, EC 4.2.1.9). Catalysed by dihydroxy-acid dehydratase: ilvD (KDQ40_08275).
5. 3-Methyl-2-oxobutanoic acid <=> L-Valine. L-Valine + 2-Oxoglutarate <=> 3-Methyl-2-oxobutanoic acid + L-Glutamate (R01214, EC 2.6.1.42). Catalysed by branched-chain amino acid aminotransferase: KDQ40_06670, KDQ40_12055.
6. New starting compound: 2-Oxobutanoate <=> (S)-2-Aceto-2-hydroxybutanoate. Pyruvate + 2-Oxobutanoate <=> (S)-2-Aceto-2-hydroxybutanoate + CO2 (R08648, EC 2.2.1.6). Catalysed by acetolactate synthase I/II/III large subunit: ilvB, KDQ40_09075, KDQ40_17000; acetolactate synthase I/III small subunit: ilvN.
7. (S)-2-Aceto-2-hydroxybutanoate <=> (R)-3-Hydroxy-3-methyl-2-oxopentanoate (R05069, EC 1.1.1.86). Catalysed by ketol-acid reductoisomerase: ilvC.
8. (R)-3-Hydroxy-3-methyl-2-oxopentanoate => (R)-2,3-Dihydroxy-3-methylpentanoate. (R)-2,3-Dihydroxy-3-methylpentanoate + NADP+ <=> (R)-3-Hydroxy-3-methyl-2-oxopentanoate + NADPH + H+ (R05068, EC 1.1.1.86). Catalysed by ketol-acid reductoisomerase: ilvC.
9. (R)-2,3-Dihydroxy-3-methylpentanoate <=> (S)-3-Methyl-2-oxopentanoic acid. (R)-2,3-Dihydroxy-3-methylpentanoate <=> (S)-3-Methyl-2-oxopentanoic acid + H2O (R05070, EC 4.2.1.9). Catalysed by dihydroxy-acid dehydratase: ilvD.
10. (S)-3-Methyl-2-oxopentanoic acid <=> L-Isoleucine. L-Isoleucine + 2-Oxoglutarate <=> (S)-3-Methyl-2-oxopentanoic acid + L-Glutamate (R02199, EC 2.6.1.42). Catalysed by branched-chain amino acid aminotransferase: KDQ40_06670, KDQ40_12055.

[De novo purine biosynthesis, PRPP + glutamine => IMP (module M00048, complete in this genome)]
1. 5-Phospho-alpha-D-ribose 1-diphosphate + L-Glutamine <=> 5-Phosphoribosylamine. 5-Phosphoribosylamine + Diphosphate + L-Glutamate <=> L-Glutamine + 5-Phospho-alpha-D-ribose 1-diphosphate + H2O (R01072, EC 2.4.2.14). Catalysed by amidophosphoribosyltransferase: purF (KDQ40_06275).
2. 5-Phosphoribosylamine <=> 5'-Phosphoribosylglycinamide. ATP + 5-Phosphoribosylamine + Glycine <=> ADP + Orthophosphate + 5'-Phosphoribosylglycinamide (R04144, EC 6.3.4.13). Catalysed by phosphoribosylamine---glycine ligase: purD (KDQ40_04865), KDQ40_08250.
3. 5'-Phosphoribosylglycinamide <=> 5'-Phosphoribosyl-N-formylglycinamide. 10-Formyltetrahydrofolate + 5'-Phosphoribosylglycinamide <=> Tetrahydrofolate + 5'-Phosphoribosyl-N-formylglycinamide (R04325, EC 2.1.2.2). Catalysed by phosphoribosylglycinamide/phosphoribosylaminoimidazolecarboxamide formyltransferase: purH (KDQ40_08835).
4. 5'-Phosphoribosyl-N-formylglycinamide <=> 2-(Formamido)-N1-(5'-phosphoribosyl)acetamidine. ATP + 5'-Phosphoribosyl-N-formylglycinamide + L-Glutamine + H2O <=> ADP + Orthophosphate + 2-(Formamido)-N1-(5'-phosphoribosyl)acetamidine + L-Glutamate (R04463, EC 6.3.5.3). Catalysed by phosphoribosylformylglycinamidine synthase subunit PurS: purS (KDQ40_10960); phosphoribosylformylglycinamidine synthase subunit PurQ / glutaminase: purQ (KDQ40_10965); phosphoribosylformylglycinamidine synthase subunit PurL: purL (KDQ40_03590).
5. 2-(Formamido)-N1-(5'-phosphoribosyl)acetamidine <=> Aminoimidazole ribotide. ATP + 2-(Formamido)-N1-(5'-phosphoribosyl)acetamidine <=> ADP + Orthophosphate + Aminoimidazole ribotide (R04208, EC 6.3.3.1). Catalysed by phosphoribosylformylglycinamidine cyclo-ligase: KDQ40_07520.
6. Aminoimidazole ribotide <=> 5-Carboxyamino-1-(5-phospho-D-ribosyl)imidazole. ATP + Aminoimidazole ribotide + HCO3- <=> ADP + Orthophosphate + 5-Carboxyamino-1-(5-phospho-D-ribosyl)imidazole (R07404, EC 6.3.4.18). Catalysed by 5-(carboxyamino)imidazole ribonucleotide synthase: KDQ40_03370.
7. 5-Carboxyamino-1-(5-phospho-D-ribosyl)imidazole <=> 1-(5-Phospho-D-ribosyl)-5-amino-4-imidazolecarboxylate (R07405, EC 5.4.99.18). Catalysed by 5-(carboxyamino)imidazole ribonucleotide mutase: KDQ40_03300.
8. 1-(5-Phospho-D-ribosyl)-5-amino-4-imidazolecarboxylate <=> 1-(5'-Phosphoribosyl)-5-amino-4-(N-succinocarboxamide)-imidazole. ATP + 1-(5-Phospho-D-ribosyl)-5-amino-4-imidazolecarboxylate + L-Aspartate <=> ADP + Orthophosphate + 1-(5'-Phosphoribosyl)-5-amino-4-(N-succinocarboxamide)-imidazole (R04591, EC 6.3.2.6). Catalysed by phosphoribosylaminoimidazole-succinocarboxamide synthase: KDQ40_10930.
9. 1-(5'-Phosphoribosyl)-5-amino-4-(N-succinocarboxamide)-imidazole <=> 1-(5'-Phosphoribosyl)-5-amino-4-imidazolecarboxamide. 1-(5'-Phosphoribosyl)-5-amino-4-(N-succinocarboxamide)-imidazole <=> Fumarate + 1-(5'-Phosphoribosyl)-5-amino-4-imidazolecarboxamide (R04559, EC 4.3.2.2). Catalysed by adenylosuccinate lyase: purB (KDQ40_08820).
10. 1-(5'-Phosphoribosyl)-5-amino-4-imidazolecarboxamide <=> 1-(5'-Phosphoribosyl)-5-formamido-4-imidazolecarboxamide. 10-Formyltetrahydrofolate + 1-(5'-Phosphoribosyl)-5-amino-4-imidazolecarboxamide <=> Tetrahydrofolate + 1-(5'-Phosphoribosyl)-5-formamido-4-imidazolecarboxamide (R04560, EC 2.1.2.3). Catalysed by phosphoribosylglycinamide/phosphoribosylaminoimidazolecarboxamide formyltransferase: purH.
11. 1-(5'-Phosphoribosyl)-5-formamido-4-imidazolecarboxamide <=> IMP. IMP + H2O <=> 1-(5'-Phosphoribosyl)-5-formamido-4-imidazolecarboxamide (R01127, EC 3.5.4.10). Catalysed by IMP cyclohydrolase: KDQ40_13885.

[Coenzyme A biosynthesis, archaea, 2-oxoisovalerate => 4-phosphopantoate => CoA (module M00914, complete in this genome)]
1. 3-Methyl-2-oxobutanoic acid <=> 2-Dehydropantoate. 5,10-Methylenetetrahydrofolate + 3-Methyl-2-oxobutanoic acid + H2O <=> Tetrahydrofolate + 2-Dehydropantoate (R01226, EC 2.1.2.11). Catalysed by 3-methyl-2-oxobutanoate hydroxymethyltransferase: panB (KDQ40_05855).
2. 2-Dehydropantoate <=> (R)-Pantoate. (R)-Pantoate + NADP+ <=> 2-Dehydropantoate + NADPH + H+ (R02472, EC 1.1.1.169). Catalysed by 2-dehydropantoate 2-reductase: KDQ40_12070.
3. (R)-Pantoate <=> (R)-4-Phosphopantoate. ATP + (R)-Pantoate <=> ADP + (R)-4-Phosphopantoate (R09378, EC 2.7.1.169). Catalysed by pantoate kinase: KDQ40_02330.
4. (R)-4-Phosphopantoate <=> D-4'-Phosphopantothenate. ATP + (R)-4-Phosphopantoate + beta-Alanine <=> AMP + Diphosphate + D-4'-Phosphopantothenate (R09379, EC 6.3.2.36). Catalysed by 4-phosphopantoate---beta-alanine ligase: KDQ40_01820.
5. D-4'-Phosphopantothenate <=> (R)-4'-Phosphopantothenoyl-L-cysteine. CTP + D-4'-Phosphopantothenate + L-Cysteine <=> CMP + Diphosphate + (R)-4'-Phosphopantothenoyl-L-cysteine (R04231, EC 6.3.2.5). Catalysed by phosphopantothenoylcysteine decarboxylase / phosphopantothenate---cysteine ligase: coaBC (KDQ40_09755).
6. (R)-4'-Phosphopantothenoyl-L-cysteine <=> Pantetheine 4'-phosphate. (R)-4'-Phosphopantothenoyl-L-cysteine <=> Pantetheine 4'-phosphate + CO2 (R03269, EC 4.1.1.36). Catalysed by phosphopantothenoylcysteine decarboxylase / phosphopantothenate---cysteine ligase: coaBC.
7. Pantetheine 4'-phosphate <=> Dephospho-CoA. ATP + Pantetheine 4'-phosphate <=> Diphosphate + Dephospho-CoA (R03035, EC 2.7.7.3). Catalysed by pantetheine-phosphate adenylyltransferase: KDQ40_05935, KDQ40_15630.
8. Dephospho-CoA <=> CoA. GTP + Dephospho-CoA <=> GDP + CoA (R12608, EC 2.7.1.237). Catalysed by GTP-dependent dephospho-CoA kinase: KDQ40_12850.

[Glycolysis, core module involving three-carbon compounds (module M00002, complete in this genome)]
1. Glycerone phosphate <=> D-Glyceraldehyde 3-phosphate. D-Glyceraldehyde 3-phosphate <=> Glycerone phosphate (R01015, EC 5.3.1.1). Catalysed by triosephosphate isomerase (TIM): tpiA (KDQ40_07950).
2. D-Glyceraldehyde 3-phosphate <=> 3-Phospho-D-glyceroyl phosphate. D-Glyceraldehyde 3-phosphate + Orthophosphate + NAD+ <=> 3-Phospho-D-glyceroyl phosphate + NADH + H+ (R01061, EC 1.2.1.12, 1.2.1.59). Catalysed by glyceraldehyde 3-phosphate dehydrogenase (phosphorylating): gap (KDQ40_15345); glyceraldehyde-3-phosphate dehydrogenase (NAD(P)+) (phosphorylating): KDQ40_15705. Alternatively: D-Glyceraldehyde 3-phosphate + Orthophosphate + NADP+ <=> 3-Phospho-D-glyceroyl phosphate + NADPH + H+ (R01063, EC 1.2.1.59). Catalysed by glyceraldehyde-3-phosphate dehydrogenase (NAD(P)+) (phosphorylating): KDQ40_15705.
3. 3-Phospho-D-glyceroyl phosphate <=> 3-Phospho-D-glycerate. ATP + 3-Phospho-D-glycerate <=> ADP + 3-Phospho-D-glyceroyl phosphate (R01512, EC 2.7.2.3). Catalysed by phosphoglycerate kinase: KDQ40_15340.
4. 3-Phospho-D-glycerate <=> 2-Phospho-D-glycerate. 2-Phospho-D-glycerate <=> 3-Phospho-D-glycerate (R01518, EC 5.4.2.11, 5.4.2.12). Catalysed by 2,3-bisphosphoglycerate-independent phosphoglycerate mutase: gpmI (KDQ40_10365); 2,3-bisphosphoglycerate-dependent phosphoglycerate mutase: KDQ40_12975.
5. 2-Phospho-D-glycerate <=> Phosphoenolpyruvate. 2-Phospho-D-glycerate <=> Phosphoenolpyruvate + H2O (R00658, EC 4.2.1.11). Catalysed by enolase 1/2/3: eno (KDQ40_09370).
6. Phosphoenolpyruvate <=> Pyruvate. ATP + Pyruvate <=> ADP + Phosphoenolpyruvate (R00200, EC 2.7.1.40). Catalysed by pyruvate kinase: pyk (KDQ40_07235).

[C5 isoprenoid biosynthesis, mevalonate pathway, archaea (module M00849, complete in this genome)]
1. Acetyl-CoA <=> Acetoacetyl-CoA. 2 Acetyl-CoA <=> CoA + Acetoacetyl-CoA (R00238, EC 2.3.1.16, 2.3.1.9). Catalysed by acetyl-CoA C-acetyltransferase: KDQ40_05620, KDQ40_05765, KDQ40_09945, KDQ40_16615, KDQ40_16880; acetyl-CoA acyltransferase: KDQ40_12780, KDQ40_16890.
2. Acetoacetyl-CoA + Acetyl-CoA <=> (S)-3-Hydroxy-3-methylglutaryl-CoA. (S)-3-Hydroxy-3-methylglutaryl-CoA + CoA <=> Acetyl-CoA + H2O + Acetoacetyl-CoA (R01978, EC 2.3.3.10). Catalysed by hydroxymethylglutaryl-CoA synthase: KDQ40_02025, KDQ40_16885.
3. (S)-3-Hydroxy-3-methylglutaryl-CoA <=> (R)-Mevalonate. (R)-Mevalonate + CoA + 2 NADP+ <=> (S)-3-Hydroxy-3-methylglutaryl-CoA + 2 NADPH + 2 H+ (R02082, EC 1.1.1.34). Catalysed by hydroxymethylglutaryl-CoA reductase (NADPH): hmgA (KDQ40_10325).
4. (R)-Mevalonate <=> (R)-5-Phosphomevalonate. ATP + (R)-Mevalonate <=> ADP + (R)-5-Phosphomevalonate (R02245, EC 2.7.1.36). Catalysed by mevalonate kinase: mvk (KDQ40_09335).
5. (R)-5-Phosphomevalonate <=> trans-Anhydromevalonate 5-phosphate. Reaction R12894. No gene is listed for this step.
6. trans-Anhydromevalonate 5-phosphate <=> Isopentenyl phosphate. Reaction R12895. No gene is listed for this step.
Alternative to steps 5-6: (R)-5-Phosphomevalonate <=> Isopentenyl phosphate. (R)-5-Phosphomevalonate + ATP <=> Isopentenyl phosphate + ADP + Orthophosphate + CO2 (R10561, EC 4.1.1.99). Catalysed by phosphomevalonate decarboxylase: KDQ40_03130.
7. From the product of step 3: (R)-Mevalonate <=> (R)-Mevalonate 3-phosphate. Reaction R10779. No gene is listed for this step.
8. (R)-Mevalonate 3-phosphate <=> (R)-Mevalonate 3,5-bisphosphate. Reaction R10780. No gene is listed for this step.
9. (R)-Mevalonate 3,5-bisphosphate <=> Isopentenyl phosphate. Reaction R10781. No gene is listed for this step.
10. Isopentenyl phosphate <=> Isopentenyl diphosphate. ATP + Isopentenyl phosphate <=> ADP + Isopentenyl diphosphate (R10093, EC 2.7.4.26). Catalysed by isopentenyl phosphate kinase: KDQ40_09330.
11. Isopentenyl diphosphate <=> Dimethylallyl diphosphate (R01123, EC 5.3.3.2). Catalysed by isopentenyl-diphosphate Delta-isomerase: KDQ40_09995.

[Tryptophan biosynthesis, chorismate => tryptophan (module M00023, complete in this genome)]
1. Chorismate <=> Anthranilate. Chorismate + Ammonia <=> Anthranilate + Pyruvate + H2O (R00985, EC 4.1.3.27). Catalysed by anthranilate synthase component I: trpE (KDQ40_02995), pabB (KDQ40_06680), KDQ40_19675; anthranilate synthase component II: KDQ40_03000, KDQ40_06675, KDQ40_19680. Alternatively: Chorismate + L-Glutamine <=> Anthranilate + Pyruvate + L-Glutamate (R00986, EC 4.1.3.27). Catalysed by anthranilate synthase component I: trpE, pabB, KDQ40_19675; anthranilate synthase component II: KDQ40_03000, KDQ40_06675, KDQ40_19680.
2. Anthranilate <=> N-(5-Phospho-D-ribosyl)anthranilate. N-(5-Phospho-D-ribosyl)anthranilate + Diphosphate <=> Anthranilate + 5-Phospho-alpha-D-ribose 1-diphosphate (R01073, EC 2.4.2.18). Catalysed by anthranilate phosphoribosyltransferase: trpD (KDQ40_02985), KDQ40_10790.
3. N-(5-Phospho-D-ribosyl)anthranilate <=> 1-(2-Carboxyphenylamino)-1-deoxy-D-ribulose 5-phosphate (R03509, EC 5.3.1.24). Catalysed by phosphoribosylanthranilate isomerase: KDQ40_02990.
4. 1-(2-Carboxyphenylamino)-1-deoxy-D-ribulose 5-phosphate <=> Indoleglycerol phosphate. 1-(2-Carboxyphenylamino)-1-deoxy-D-ribulose 5-phosphate <=> Indoleglycerol phosphate + CO2 + H2O (R03508, EC 4.1.1.48). Catalysed by indole-3-glycerol phosphate synthase: KDQ40_01425.
5. Indoleglycerol phosphate <=> L-Tryptophan. L-Serine + Indoleglycerol phosphate <=> L-Tryptophan + D-Glyceraldehyde 3-phosphate + H2O (R02722, EC 4.2.1.20). Catalysed by tryptophan synthase alpha chain: KDQ40_01435; tryptophan synthase beta chain: trpB (KDQ40_01430).

[De novo pyrimidine biosynthesis, glutamine (+ PRPP) => UMP (module M00051, complete in this genome)]
1. L-Glutamine <=> Carbamoyl phosphate. 2 ATP + L-Glutamine + HCO3- + H2O <=> 2 ADP + Orthophosphate + L-Glutamate + Carbamoyl phosphate (R00575, EC 6.3.5.5). Catalysed by carbamoyl-phosphate synthase large subunit: carB (KDQ40_10530); carbamoyl-phosphate synthase small subunit: carA (KDQ40_10515).
2. Carbamoyl phosphate <=> N-Carbamoyl-L-aspartate. Carbamoyl phosphate + L-Aspartate <=> Orthophosphate + N-Carbamoyl-L-aspartate (R01397, EC 2.1.3.2). Catalysed by aspartate carbamoyltransferase catalytic subunit: pyrB (KDQ40_04350); aspartate carbamoyltransferase regulatory subunit: KDQ40_04355.
3. N-Carbamoyl-L-aspartate <=> (S)-Dihydroorotate. (S)-Dihydroorotate + H2O <=> N-Carbamoyl-L-aspartate (R01993, EC 3.5.2.3). Catalysed by dihydroorotase: KDQ40_15840.
4. (S)-Dihydroorotate <=> Orotate. (S)-Dihydroorotate + Quinone <=> Orotate + Hydroquinone (R01868, EC 1.3.5.2). Catalysed by dihydroorotate dehydrogenase: KDQ40_12530.
5. Orotate + 5-Phospho-alpha-D-ribose 1-diphosphate <=> Orotidine 5'-phosphate. Orotidine 5'-phosphate + Diphosphate <=> Orotate + 5-Phospho-alpha-D-ribose 1-diphosphate (R01870, EC 2.4.2.10). Catalysed by orotate phosphoribosyltransferase: KDQ40_13830, KDQ40_14505.
6. Orotidine 5'-phosphate <=> UMP. Orotidine 5'-phosphate <=> UMP + CO2 (R00965, EC 4.1.1.23). Catalysed by orotidine-5'-phosphate decarboxylase: pyrF (KDQ40_03015).

[Citrate cycle, second carbon oxidation, 2-oxoglutarate => oxaloacetate (module M00011, complete in this genome)]
1. 2-Oxoglutarate + Enzyme N6-(lipoyl)lysine => [Dihydrolipoyllysine-residue succinyltransferase] S-succinyldihydrolipoyllysine. Reaction R00621 then R03316 or R01700. No gene is listed for this step.
2. [Dihydrolipoyllysine-residue succinyltransferase] S-succinyldihydrolipoyllysine => Succinyl-CoA + Enzyme N6-(dihydrolipoyl)lysine. Reaction R02570. No gene is listed for this step.
3. Enzyme N6-(dihydrolipoyl)lysine <=> Enzyme N6-(lipoyl)lysine. Enzyme N6-(dihydrolipoyl)lysine + NAD+ <=> Enzyme N6-(lipoyl)lysine + NADH + H+ (R07618, EC 1.8.1.4). Catalysed by dihydrolipoyl dehydrogenase: lpdA (KDQ40_12610), lpdA (KDQ40_17050).
Alternative to steps 1-2: 2-Oxoglutarate <=> Succinyl-CoA. 2 Reduced ferredoxin + Succinyl-CoA + CO2 + 2 H+ <=> 2 Oxidized ferredoxin + 2-Oxoglutarate + CoA (R01197, EC 1.2.7.11, 1.2.7.3). Catalysed by 2-oxoglutarate/2-oxoacid ferredoxin oxidoreductase subunit alpha: KDQ40_06645; 2-oxoglutarate/2-oxoacid ferredoxin oxidoreductase subunit beta: KDQ40_06640.
4. Succinyl-CoA <=> Succinate. ATP + Succinate + CoA <=> ADP + Orthophosphate + Succinyl-CoA (R00405, EC 6.2.1.5). Catalysed by succinyl-CoA synthetase alpha subunit: sucD (KDQ40_07650); succinyl-CoA synthetase beta subunit: sucC (KDQ40_07645).
5. Succinate <=> Fumarate. Quinone + Succinate <=> Hydroquinone + Fumarate (R02164, EC 1.3.5.1). Catalysed by succinate dehydrogenase flavoprotein subunit: KDQ40_04915, KDQ40_09045; succinate dehydrogenase iron-sulfur subunit: KDQ40_04935; succinate dehydrogenase cytochrome b subunit: sdhC (KDQ40_04945); succinate dehydrogenase membrane anchor subunit: KDQ40_04940.
6. Fumarate <=> (S)-Malate. (S)-Malate <=> Fumarate + H2O (R01082, EC 4.2.1.2). Catalysed by fumarate hydratase, class II: KDQ40_09570.
7. (S)-Malate <=> Oxaloacetate. (S)-Malate + NAD+ <=> Oxaloacetate + NADH + H+ (R00342, EC 1.1.1.37). Catalysed by malate dehydrogenase: KDQ40_13695.

[Threonine biosynthesis, aspartate => homoserine => threonine (module M00018, complete in this genome)]
1. L-Aspartate <=> 4-Phospho-L-aspartate. ATP + L-Aspartate <=> ADP + 4-Phospho-L-aspartate (R00480, EC 2.7.2.4). Catalysed by aspartate kinase: KDQ40_13865.
2. 4-Phospho-L-aspartate <=> L-Aspartate 4-semialdehyde. L-Aspartate 4-semialdehyde + Orthophosphate + NADP+ <=> 4-Phospho-L-aspartate + NADPH + H+ (R02291, EC 1.2.1.11). Catalysed by aspartate-semialdehyde dehydrogenase: asd (KDQ40_08005).
3. L-Aspartate 4-semialdehyde <=> L-Homoserine. L-Homoserine + NAD+ <=> L-Aspartate 4-semialdehyde + NADH + H+ (R01773, EC 1.1.1.3). Catalysed by homoserine dehydrogenase: KDQ40_15245. Alternatively: L-Homoserine + NADP+ <=> L-Aspartate 4-semialdehyde + NADPH + H+ (R01775, EC 1.1.1.3). Catalysed by homoserine dehydrogenase: KDQ40_15245.
4. L-Homoserine <=> O-Phospho-L-homoserine. ATP + L-Homoserine <=> ADP + O-Phospho-L-homoserine (R01771, EC 2.7.1.39). Catalysed by homoserine kinase: KDQ40_10585.
5. O-Phospho-L-homoserine <=> L-Threonine. O-Phospho-L-homoserine + H2O <=> L-Threonine + Orthophosphate (R01466, EC 4.2.3.1). Catalysed by threonine synthase: KDQ40_09915, KDQ40_13845, KDQ40_14535, thrC (KDQ40_20005).

[F420 biosynthesis, archaea (module M00378, complete in this genome)]
1. 5-Amino-6-(1-D-ribitylamino)uracil <=> 5-Amino-5-(4-hydroxybenzyl)-6-(D-ribitylimino)-5,6-dihydrouracil. 5-Amino-6-(1-D-ribitylamino)uracil + L-Tyrosine + S-Adenosyl-L-methionine <=> 5-Amino-5-(4-hydroxybenzyl)-6-(D-ribitylimino)-5,6-dihydrouracil + Iminoglycine + L-Methionine + 5'-Deoxyadenosine (R12161, EC 2.5.1.147). Catalysed by 5-amino-6-(D-ribitylamino)uracil---L-tyrosine 4-hydroxyphenyl transferase: cofH (KDQ40_10920).
2. 5-Amino-5-(4-hydroxybenzyl)-6-(D-ribitylimino)-5,6-dihydrouracil <=> 7,8-Didemethyl-8-hydroxy-5-deazariboflavin. 5-Amino-5-(4-hydroxybenzyl)-6-(D-ribitylimino)-5,6-dihydrouracil + S-Adenosyl-L-methionine <=> 7,8-Didemethyl-8-hydroxy-5-deazariboflavin + Ammonia + L-Methionine + 5'-Deoxyadenosine (R12162, EC 4.3.1.32). Catalysed by 7,8-didemethyl-8-hydroxy-5-deazariboflavin synthase: cofG (KDQ40_10915).
3. New starting compound: (2S)-2-Phospholactate <=> (2S)-Lactyl-2-diphospho-5'-guanosine. (2S)-2-Phospholactate + GTP <=> (2S)-Lactyl-2-diphospho-5'-guanosine + Diphosphate (R09397, EC 2.7.7.68). Catalysed by 2-phospho-L-lactate/phosphoenolpyruvate guanylyltransferase: cofC (KDQ40_10900).
4. (2S)-Lactyl-2-diphospho-5'-guanosine + 7,8-Didemethyl-8-hydroxy-5-deazariboflavin <=> Coenzyme F420-0. 7,8-Didemethyl-8-hydroxy-5-deazariboflavin + (2S)-Lactyl-2-diphospho-5'-guanosine <=> Coenzyme F420-0 + GMP (R09398, EC 2.7.8.28). Catalysed by LPPG:FO 2-phospho-L-lactate transferase: KDQ40_09460.
5. Coenzyme F420-0 <=> Coenzyme F420-1. Coenzyme F420-0 + GTP + L-Glutamate <=> Coenzyme F420-1 + GDP + Orthophosphate (R09399, EC 6.3.2.31). Catalysed by coenzyme F420-0:L-glutamate ligase / coenzyme F420-1:gamma-L-glutamate ligase: KDQ40_15115.
6. Coenzyme F420-1 <=> Coenzyme F420. Coenzyme F420-1 + GTP + L-Glutamate <=> Coenzyme F420 + GDP + Orthophosphate (R09400, EC 6.3.2.34). Catalysed by coenzyme F420-0:L-glutamate ligase / coenzyme F420-1:gamma-L-glutamate ligase: KDQ40_15115.

[Semi-phosphorylative Entner-Doudoroff pathway, gluconate => glycerate-3P (module M00308, complete in this genome)]
1. D-Gluconic acid <=> 2-Dehydro-3-deoxy-D-gluconate. D-Gluconic acid <=> 2-Dehydro-3-deoxy-D-gluconate + H2O (R01538, EC 4.2.1.140). Catalysed by gluconate/galactonate dehydratase: KDQ40_07110.
2. 2-Dehydro-3-deoxy-D-gluconate <=> 2-Dehydro-3-deoxy-6-phospho-D-gluconate. ATP + 2-Dehydro-3-deoxy-D-gluconate <=> ADP + 2-Dehydro-3-deoxy-6-phospho-D-gluconate (R01541, EC 2.7.1.45). Catalysed by 2-dehydro-3-deoxygluconokinase: KDQ40_07240, KDQ40_14370.
3. 2-Dehydro-3-deoxy-6-phospho-D-gluconate <=> D-Glyceraldehyde 3-phosphate + Pyruvate (R05605, EC 4.1.2.14, 4.1.2.55). Catalysed by 2-dehydro-3-deoxyphosphogluconate aldolase / (4S)-4-hydroxy-2-oxoglutarate aldolase: eda (KDQ40_11815).
4. D-Glyceraldehyde 3-phosphate <=> 3-Phospho-D-glyceroyl phosphate. Reaction R01061 (gap, KDQ40_15705), as in step 2 of module M00002. Alternatively: Reaction R01063 (KDQ40_15705), as in step 2 of module M00002.
5. 3-Phospho-D-glyceroyl phosphate <=> 3-Phospho-D-glycerate. Reaction R01512 (KDQ40_15340), as in step 3 of module M00002.

[Bacterioruberin biosynthesis, archaea, lycopene => bacterioruberin (module M01041, complete in this genome)]
1. Lycopene <=> Dihydroisopentenyldehydrorhodopin. Dimethylallyl diphosphate + Lycopene + H2O <=> Dihydroisopentenyldehydrorhodopin + Diphosphate (R12285, EC 2.5.1.150). Catalysed by lycopene elongase/hydratase (dihydrobisanhydrobacterioruberin-forming): KDQ40_08205.
2. Dihydroisopentenyldehydrorhodopin <=> Isopentenyldehydrorhodopin. Dihydroisopentenyldehydrorhodopin + Acceptor <=> Isopentenyldehydrorhodopin + Reduced acceptor (R12708, EC 1.3.99.37). Catalysed by 1-hydroxy-2-isopentenylcarotenoid 3,4-desaturase: crtI (KDQ40_01355), crtI (KDQ40_08200).
3. Isopentenyldehydrorhodopin <=> Dihydrobisanhydrobacterioruberin. Dimethylallyl diphosphate + Isopentenyldehydrorhodopin + H2O <=> Dihydrobisanhydrobacterioruberin + Diphosphate (R12286, EC 2.5.1.150). Catalysed by lycopene elongase/hydratase (dihydrobisanhydrobacterioruberin-forming): KDQ40_08205.
4. Dihydrobisanhydrobacterioruberin <=> Bisanhydrobacterioruberin. Dihydrobisanhydrobacterioruberin + Acceptor <=> Bisanhydrobacterioruberin + Reduced acceptor (R12709, EC 1.3.99.37). Catalysed by 1-hydroxy-2-isopentenylcarotenoid 3,4-desaturase: crtI.
5. Bisanhydrobacterioruberin <=> Monoanhydrobacterioruberin. Monoanhydrobacterioruberin <=> Bisanhydrobacterioruberin + H2O (R12712, EC 4.2.1.161). Catalysed by bisanhydrobacterioruberin hydratase: KDQ40_08210.
6. Monoanhydrobacterioruberin <=> Bacterioruberin. Bacterioruberin <=> Monoanhydrobacterioruberin + H2O (R12711, EC 4.2.1.161). Catalysed by bisanhydrobacterioruberin hydratase: KDQ40_08210.

[Pyrimidine ribonucleotide biosynthesis, UMP => UDP/UTP,CDP/CTP (module M00052, complete in this genome)]
1. UMP <=> UDP. ATP + UMP <=> ADP + UDP (R00158, EC 2.7.4.22). Catalysed by uridylate kinase: KDQ40_11555.
2. UDP <=> UTP. ATP + UDP <=> ADP + UTP (R00156, EC 2.7.4.6). Catalysed by nucleoside-diphosphate kinase: ndk (KDQ40_09210).
3. UTP <=> CTP. ATP + UTP + Ammonia <=> ADP + Orthophosphate + CTP (R00571, EC 6.3.4.2). Catalysed by CTP synthase: KDQ40_10060. Alternatively: ATP + UTP + L-Glutamine + H2O <=> ADP + Orthophosphate + CTP + L-Glutamate (R00573, EC 6.3.4.2). Catalysed by CTP synthase: KDQ40_10060.
4. CTP <=> CDP. ATP + CDP <=> ADP + CTP (R00570, EC 2.7.4.6). Catalysed by nucleoside-diphosphate kinase: ndk.

[Ornithine biosynthesis, mediated by LysW, glutamate => ornithine (module M00763, complete in this genome)]
1. L-Glutamate <=> LysW-L-glutamate. L-Glutamate + alpha-Aminoadipate carrier protein LysW + ATP <=> LysW-L-glutamate + ADP + Orthophosphate (R10929, EC 6.3.2.60). Catalysed by glutamate---[amino group carrier protein] ligase: KDQ40_13795.
2. LysW-L-glutamate <=> LysW-L-glutamyl 5-phosphate. LysW-L-glutamate + ATP <=> LysW-L-glutamyl 5-phosphate + ADP (R10930, EC 2.7.2.19). Catalysed by [amino group carrier protein]-L-2-aminoadipate/L-glutamate 6-kinase: KDQ40_13805.
3. LysW-L-glutamyl 5-phosphate <=> LysW-L-glutamate 5-semialdehyde. LysW-L-glutamyl 5-phosphate + NADPH + H+ <=> LysW-L-glutamate 5-semialdehyde + NADP+ + Orthophosphate (R10931, EC 1.2.1.106). Catalysed by [amino group carrier protein]-6-phospho-L-2-aminoadipate/5-phospho-L-glutamate reductase: KDQ40_13800.
4. LysW-L-glutamate 5-semialdehyde <=> LysW-L-ornithine. LysW-L-glutamate 5-semialdehyde + L-Glutamate <=> LysW-L-ornithine + 2-Oxoglutarate (R10932, EC 2.6.1.-). Catalysed by [amino-group carrier protein]-gamma-(L-lysyl/L-ornithyl)-L-glutamate aminotransferase: KDQ40_13810.
5. LysW-L-ornithine <=> L-Ornithine. LysW-L-ornithine + H2O <=> L-Ornithine + alpha-Aminoadipate carrier protein LysW (R10933, EC 3.5.1.132). Catalysed by [amino group carrier protein]-lysine/ornithine hydrolase: KDQ40_13815.

[Molybdenum cofactor biosynthesis, GTP => molybdenum cofactor (module M00880, complete in this genome)]
1. GTP <=> (8S)-3',8-Cyclo-7,8-dihydroguanosine 5'-triphosphate. GTP + S-Adenosyl-L-methionine + Reduced acceptor <=> (8S)-3',8-Cyclo-7,8-dihydroguanosine 5'-triphosphate + 5'-Deoxyadenosine + L-Methionine + Acceptor (R09394, EC 4.1.99.22). Catalysed by GTP 3',8-cyclase: moaA (KDQ40_03945).
2. (8S)-3',8-Cyclo-7,8-dihydroguanosine 5'-triphosphate <=> Precursor Z. (8S)-3',8-Cyclo-7,8-dihydroguanosine 5'-triphosphate + H2O <=> Precursor Z + Diphosphate (R11372, EC 4.6.1.17). Catalysed by cyclic pyranopterin monophosphate synthase: moaC (KDQ40_04510).
3. Precursor Z <=> Molybdopterin. Precursor Z + 2 Thiocarboxy-[sulfur-carrier protein] <=> Molybdopterin + 2 Sulfur-carrier protein (R09395, EC 2.8.1.12). Catalysed by molybdopterin synthase catalytic subunit: KDQ40_04515.
4. Molybdopterin <=> Adenylated molybdopterin. ATP + Molybdopterin <=> Diphosphate + Adenylated molybdopterin (R09726, EC 2.7.7.75). Catalysed by molybdopterin adenylyltransferase: KDQ40_04505, KDQ40_10020.
5. Adenylated molybdopterin <=> Molybdoenzyme molybdenum cofactor. Adenylated molybdopterin + Molybdate <=> Molybdoenzyme molybdenum cofactor + AMP + H2O (R09735, EC 2.10.1.1). Catalysed by molybdopterin molybdotransferase: KDQ40_04010, KDQ40_04015.

[Thiamine biosynthesis, archaea, AIR (+ NAD+) => TMP/TPP (module M00896, complete in this genome)]
1. Glycine + NAD+ <=> ADP-5-ethyl-4-methylthiazole-2-carboxylate. NAD+ + Glycine + Hydrogen sulfide <=> Nicotinamide + ADP-5-ethyl-4-methylthiazole-2-carboxylate + 3 H2O (R12026, EC 2.4.2.59). Catalysed by sulfide-dependent adenosine diphosphate thiazole synthase: KDQ40_01865.
2. ADP-5-ethyl-4-methylthiazole-2-carboxylate <=> 2-(2-Carboxy-4-methylthiazol-5-yl)ethyl phosphate. Reaction R10711. No gene is listed for this step.
3. New starting compound: Aminoimidazole ribotide <=> 4-Amino-2-methyl-5-(phosphooxymethyl)pyrimidine. Aminoimidazole ribotide + S-Adenosyl-L-methionine <=> 4-Amino-2-methyl-5-(phosphooxymethyl)pyrimidine + 5'-Deoxyadenosine + L-Methionine + Formate + CO (R03472, EC 4.1.99.17). Catalysed by phosphomethylpyrimidine synthase: thiC (KDQ40_04530).
4. 4-Amino-2-methyl-5-(phosphooxymethyl)pyrimidine <=> 4-Amino-5-hydroxymethyl-2-methylpyrimidine diphosphate. ATP + 4-Amino-2-methyl-5-(phosphooxymethyl)pyrimidine <=> ADP + 4-Amino-5-hydroxymethyl-2-methylpyrimidine diphosphate (R04509, EC 2.7.4.7). Catalysed by hydroxymethylpyrimidine kinase / phosphomethylpyrimidine kinase / thiamine-phosphate diphosphorylase: thiD (KDQ40_15050).
5. 4-Amino-5-hydroxymethyl-2-methylpyrimidine diphosphate + 2-(2-Carboxy-4-methylthiazol-5-yl)ethyl phosphate <=> Thiamin monophosphate. 4-Amino-5-hydroxymethyl-2-methylpyrimidine diphosphate + 2-(2-Carboxy-4-methylthiazol-5-yl)ethyl phosphate <=> Thiamin monophosphate + Diphosphate + CO2 (R10712, EC 2.5.1.3). Catalysed by thiamine-phosphate pyrophosphorylase: thiE (KDQ40_00225); hydroxymethylpyrimidine kinase / phosphomethylpyrimidine kinase / thiamine-phosphate diphosphorylase: thiD.
6. Thiamin monophosphate <=> Thiamin diphosphate. ATP + Thiamin monophosphate <=> ADP + Thiamin diphosphate (R00617, EC 2.7.4.16). Catalysed by thiamine-monophosphate kinase: thiL (KDQ40_11540).

[Adenine ribonucleotide biosynthesis, IMP => ADP,ATP (module M00049, complete in this genome)]
1. IMP <=> N6-(1,2-Dicarboxyethyl)-AMP. GTP + IMP + L-Aspartate <=> GDP + Orthophosphate + N6-(1,2-Dicarboxyethyl)-AMP (R01135, EC 6.3.4.4). Catalysed by adenylosuccinate synthase: KDQ40_04090.
2. N6-(1,2-Dicarboxyethyl)-AMP <=> AMP. N6-(1,2-Dicarboxyethyl)-AMP <=> Fumarate + AMP (R01083, EC 4.3.2.2). Catalysed by adenylosuccinate lyase: purB.
3. AMP <=> ADP. ATP + AMP <=> 2 ADP (R00127, EC 2.7.4.3). Catalysed by adenylate kinase: KDQ40_10595; adenylate kinase: KDQ40_07925.
4. ADP <=> ATP. ATP + NDP <=> ADP + Nucleoside triphosphate (R00331, EC 2.7.4.6). Catalysed by nucleoside-diphosphate kinase: ndk.

[C1-unit interconversion, prokaryotes (module M00140, complete in this genome)]
1. Tetrahydrofolate <=> 5,10-Methylenetetrahydrofolate. 5,10-Methylenetetrahydrofolate + Glycine + H2O <=> Tetrahydrofolate + L-Serine (R00945, EC 2.1.2.1). Catalysed by glycine hydroxymethyltransferase: KDQ40_05325.
2. 5,10-Methylenetetrahydrofolate <=> 5,10-Methenyltetrahydrofolate. 5,10-Methylenetetrahydrofolate + NADP+ <=> 5,10-Methenyltetrahydrofolate + NADPH (R01220, EC 1.5.1.5). Catalysed by methylenetetrahydrofolate dehydrogenase (NADP+) / methenyltetrahydrofolate cyclohydrolase: KDQ40_05335, KDQ40_19670.
3. 5,10-Methenyltetrahydrofolate <=> 10-Formyltetrahydrofolate. 5,10-Methenyltetrahydrofolate + H2O <=> 10-Formyltetrahydrofolate + H+ (R01655, EC 3.5.4.9). Catalysed by methylenetetrahydrofolate dehydrogenase (NADP+) / methenyltetrahydrofolate cyclohydrolase: KDQ40_05335, KDQ40_19670.
4. 10-Formyltetrahydrofolate <=> Tetrahydrofolate. Tetrahydrofolate + Formate + ATP <=> ADP + Orthophosphate + 10-Formyltetrahydrofolate (R00943, EC 6.3.4.3). Catalysed by formate--tetrahydrofolate ligase: KDQ40_19445.

[Histidine degradation, histidine => N-formiminoglutamate => glutamate (module M00045, complete in this genome)]
1. L-Histidine <=> Urocanate. L-Histidine <=> Urocanate + Ammonia (R01168, EC 4.3.1.3). Catalysed by histidine ammonia-lyase: hutH (KDQ40_01830).
2. Urocanate <=> 4-Imidazolone-5-propanoate. 4-Imidazolone-5-propanoate <=> Urocanate + H2O (R02914, EC 4.2.1.49). Catalysed by urocanate hydratase: hutU (KDQ40_01845).
